Taurine and hypotaurine metabolism - Arthrobacter sp. YC-RL1
KEGG pathway ary00430
Organism: Arthrobacter sp. YC-RL1 (Prokaryotes > Bacteria > Actinomycetota > Arthrobacter)
The steps and any description are KEGG's general ones. This genome's genes are matched to them by orthology.
Class: Metabolism > Metabolism of other amino acids

## Reactions
2-Oxoglutarate + Taurine => L-Glutamate + Sulfoacetaldehyde. Taurine + 2-Oxoglutarate <=> Sulfoacetaldehyde + L-Glutamate (R01684, EC 2.6.1.55). Catalysed by taurine---2-oxoglutarate transaminase: ATC04_04635.
L-Glutamate => 2-Oxoglutarate. L-Glutamate + NAD+ + H2O <=> 2-Oxoglutarate + Ammonia + NADH + H+ (R00243, EC 1.4.1.2). Catalysed by glutamate dehydrogenase: ATC04_07265.
Taurine => 5-L-Glutamyl-taurine. (5-L-Glutamyl)-peptide + Taurine <=> Peptide + 5-L-Glutamyl-taurine (R01687, EC 2.3.2.2). Catalysed by gamma-glutamyltranspeptidase / glutathione hydrolase: ATC04_16670.
